Fructose and mannose metabolism in Salinispora tropica (strain ATCC BAA-916 / DSM 44818 / CNB-440)
Subsystem of Path2Models BMID000000141604, a genome-scale metabolic model of Salinispora tropica (strain ATCC BAA-916 / DSM 44818 / CNB-440). It holds 14 reactions and 20 genes.
The model assigns no subsystems; reactions are grouped by the KEGG pathway of their KEGG reaction, so a group may be only a fragment of its pathway. Arrows are two-way because the pipeline did not curate directions.

reaction | equation | compartment | EC | gene rule | PMID
D-fructose-1,6-bisphosphate D-glyceraldehyde-3-phosphate-lyase (glycerone-phosphate-forming) | D-fructofuranose 1,6-bisphosphate(4-) ⇌ D-glyceraldehyde 3-phosphate + glycerone phosphate | intracellular | 4.1.2.13 | fbaA or STROP_RS20975 or MetaCyc_GI49_134_MONOMER or MetaCyc_GI49_4212_MONOMER | -
D-glyceraldehyde-3-phosphate aldose-ketose-isomerase | glycerone phosphate ⇌ D-glyceraldehyde 3-phosphate | intracellular | 5.3.1.1 | tpiA or MetaCyc_GI49_3131_MONOMER | -
D-Fructose 1-phosphate D-glyceraldehyde-3-phosphate-lyase | D-glyceraldehyde + glycerone phosphate ⇌ D-fructofuranose 1-phosphate(2-) | intracellular | 4.1.2.13 | fbaA or STROP_RS20975 or MetaCyc_GI49_134_MONOMER or MetaCyc_GI49_4212_MONOMER | -
ATP:D-fructose-6-phosphate 1-phosphotransferase | H(+) + D-fructofuranose 1,6-bisphosphate(4-) + ADP ⇌ ATP + beta-D-fructofuranose 6-phosphate(2-) | intracellular | 2.7.1.11 | STROP_RS16365 or glpX or MetaCyc_GI49_3303_MONOMER | -
D-Fructose-1,6-bisphosphate 1-phosphohydrolase | H2O + D-fructofuranose 1,6-bisphosphate(4-) ⇌ beta-D-fructofuranose 6-phosphate(2-) + phosphate | intracellular | 3.1.3.11 | glpX or STROP_RS16365 or MetaCyc_GI49_889_MONOMER | -
ATP:D-fructose 6-phosphotransferase | H(+) + ADP + beta-D-fructofuranose 6-phosphate(2-) ⇌ beta-D-fructofuranose + ATP | intracellular | 2.7.1.1, 2.7.1.4 | STROP_RS16330 | -
alpha-D-Glucose aldose-ketose-isomerase | alpha-D-glucose ⇌ beta-D-fructofuranose | intracellular | 5.3.1.5 | xylA | -
D-mannose-6-phosphate aldose-ketose-isomerase | beta-D-fructofuranose 6-phosphate(2-) ⇌ D-mannopyranose 6-phosphate(2-) | intracellular | 5.3.1.8 | manA or MetaCyc_GI49_980_MONOMER | -
D-mannose 6-phosphate 1,6-phosphomutase | alpha-D-mannose 1-phosphate(2-) ⇌ D-mannopyranose 6-phosphate(2-) | intracellular | 5.4.2.8 | STROP_RS04205 or STROP_RS04870 or MetaCyc_GI49_976_MONOMER | -
diphosphate:D-fructose-6-phosphate 1-phosphotransferase | H(+) + D-fructofuranose 1,6-bisphosphate(4-) + phosphate ⇌ diphosphate(3-) + beta-D-fructofuranose 6-phosphate(2-) | intracellular | 2.7.1.90 | glpX or STROP_RS16365 or MetaCyc_GI49_3303_MONOMER | -
GTP:alpha-D-mannose-1-phosphate guanylyltransferase | H(+) + GTP + alpha-D-mannose 1-phosphate(2-) ⇌ diphosphate(3-) + GDP-alpha-D-mannose | intracellular | 2.7.7.13 | STROP_RS04765 or MetaCyc_GI49_955_MONOMER | -
GDP:D-mannose-1-phosphate guanylyltransferase | H(+) + GDP-alpha-D-mannose + phosphate ⇌ H(+) + GDP(2-) + alpha-D-mannose 1-phosphate(2-) | intracellular | 2.7.7.22 | STROP_RS04765 or MetaCyc_GI49_955_MONOMER | -
GDP-D-mannose:NAD+ 6-oxidoreductase | H2O + 2 NAD(+) + GDP-alpha-D-mannose ⇌ 3 H(+) + 2 NADH(2-) + GDP-D-mannuronate | intracellular | 1.1.1.132 | MetaCyc_GI49_1723_MONOMER | -
R02438 | L-rhamnofuranose ⇌ L-rhamnopyranose | intracellular | - | - | -